Pathway: Streptomycin biosynthesis - Methylomonas sp. DH-1
KEGG pathway mdh00521
Organism: Methylomonas sp. DH-1 (Prokaryotes > Bacteria > other Gammaproteobacteria > Methylomonas)
Derived from the reference map by orthology, which does not show that the pathway is active here.
Class: Metabolism > Biosynthesis of other secondary metabolites

Streptomycin is an aminocyclitol-aminoglycoside antibiotic produced by Streptomyces griseus. Streptomycin consists of aminocyclitol (streptidine), 6-deoxyhexose (streptose), and N-methyl-L-glucosamine moieties, which are formed by independent biosynthetic pathways. All of the moieties are derived from D-glucose. The streptidine moiety is synthesized via myo-inositol, which is then oxidized at C-1 and transaminated to give scyllo-inosamine. After phosphorylation, the compound is transamidinated by arginine. The same procedure is repeated at the C-3 position. The streptose moiety is made from D-glucose via a dTDP-glucose pathway. The exact biosynthetic route for the N-methyl-L-glucosamine moiety is unknown, though the biosynthetic gene cluster have been proposed.

dTDP-L-Rha biosynthesis, Glc-1P => dTDP-L-Rha (module M00793, complete in this genome):
1. D-Glucose 1-phosphate => dTDP-glucose. dTTP + D-Glucose 1-phosphate <=> Diphosphate + dTDP-glucose (R02328, EC 2.7.7.24). Catalysed by glucose-1-phosphate thymidylyltransferase: AYM39_15270.
2. dTDP-glucose => dTDP-4-oxo-6-deoxy-D-glucose. dTDP-glucose <=> dTDP-4-oxo-6-deoxy-D-glucose + H2O (R06513, EC 4.2.1.46). Catalysed by dTDP-glucose 4,6-dehydratase: AYM39_15280.
3. dTDP-4-oxo-6-deoxy-D-glucose <=> dTDP-4-dehydro-beta-L-rhamnose (R06514, EC 5.1.3.13). Catalysed by dTDP-4-dehydrorhamnose 3,5-epimerase: AYM39_15175, AYM39_15255.
4. dTDP-4-dehydro-beta-L-rhamnose => dTDP-L-rhamnose. dTDP-L-rhamnose + NADP+ <=> dTDP-4-dehydro-beta-L-rhamnose + NADPH + H+ (R02777, EC 1.1.1.133). Catalysed by dTDP-4-dehydrorhamnose reductase: AYM39_15275.

Further reactions:
  D-Glucose 1-phosphate <=> D-Glucose 6-phosphate (R08639, EC 5.4.2.2). Catalysed by phosphoglucomutase: AYM39_20935; phosphomannomutase / phosphoglucomutase: AYM39_02995.
  1D-myo-Inositol 3-phosphate => myo-Inositol. 1D-myo-Inositol 3-phosphate + H2O <=> myo-Inositol + Orthophosphate (R01187, EC 3.1.3.25). Catalysed by myo-inositol-1(or 4)-monophosphatase: AYM39_01335, AYM39_15700, AYM39_14320.
  D-Glucose => D-Glucose 6-phosphate. ATP + D-Glucose <=> ADP + D-Glucose 6-phosphate (R00299, EC 2.7.1.2). Catalysed by glucokinase: AYM39_18340.

Compounds on the reference map, across all species:
D-Glucose; D-Glucose 6-phosphate; D-Glucose 1-phosphate; myo-Inositol; Streptomycin; dTDP-4-dehydro-beta-L-rhamnose; 2,4,6/3,5-Pentahydroxycyclohexanone; dTDP-glucose; Streptidine 6-phosphate; Streptomycin 6-phosphate; 1-Amino-1-deoxy-scyllo-inositol; Dihydrostreptomycin 6-phosphate; 1-Amino-1-deoxy-scyllo-inositol 4-phosphate; 1-Guanidino-1-deoxy-scyllo-inositol 4-phosphate; 1D-1-Guanidino-3-amino-1,3-dideoxy-scyllo-inositol; dTDP-L-rhamnose; dTDP-L-dihydrostreptose; 1D-myo-Inositol 3-phosphate; 1-Guanidino-1-deoxy-scyllo-inositol; 1D-1-Guanidino-1-deoxy-3-dehydro-scyllo-inositol; O-(1->4)-alpha-L-Dihydrostreptosyl-streptidine 6-phosphate; NDP-N-methyl-L-glucosamine; N1-Amidinostreptamine 6-phosphate; dTDP-4-oxo-6-deoxy-D-glucose

Modules complete in this genome:
  dTDP-L-Rha biosynthesis, Glc-1P => dTDP-L-Rha (M00793)

Related pathways:
  Polyketide sugar unit biosynthesis
